A KEGG organism pathway
Organism: Cedecea neteri ND14a (Prokaryotes > Bacteria > Enterobacteria > Cedecea)
Derived from the reference map by orthology, which does not show that the pathway is active here.

## Reaction sequence 1
1) D-Erythrose 4-phosphate <=> 4-Phospho-D-erythronate. D-Erythrose 4-phosphate + NAD+ + H2O <=> 4-Phospho-D-erythronate + NADH + H+ (R01825, EC 1.2.1.72). Catalysed by D-erythrose 4-phosphate dehydrogenase: gapA (LH86_01800).
2) 4-Phospho-D-erythronate <=> 2-Oxo-3-hydroxy-4-phosphobutanoate. 4-Phospho-D-erythronate + NAD+ <=> 2-Oxo-3-hydroxy-4-phosphobutanoate + NADH + H+ (R04210, EC 1.1.1.290). Catalysed by erythronate-4-phosphate dehydrogenase: LH86_20410.
3) 2-Oxo-3-hydroxy-4-phosphobutanoate <=> O-Phospho-4-hydroxy-L-threonine. O-Phospho-4-hydroxy-L-threonine + 2-Oxoglutarate <=> 2-Oxo-3-hydroxy-4-phosphobutanoate + L-Glutamate (R05085, EC 2.6.1.52). Catalysed by phosphoserine aminotransferase: LH86_12150.
4) O-Phospho-4-hydroxy-L-threonine => 2-Amino-3-oxo-4-phosphonooxybutyrate. O-Phospho-4-hydroxy-L-threonine + NAD+ <=> 2-Amino-3-oxo-4-phosphonooxybutyrate + NADH + H+ (R05681, EC 1.1.1.262). Catalysed by 4-hydroxythreonine-4-phosphate dehydrogenase: pdxA (LH86_08845).
5) 2-Amino-3-oxo-4-phosphonooxybutyrate => 3-Amino-2-oxopropyl phosphate. 2-Amino-3-oxo-4-phosphonooxybutyrate <=> 3-Amino-2-oxopropyl phosphate + CO2 (R07406, EC 1.1.1.262). Catalysed by 4-hydroxythreonine-4-phosphate dehydrogenase: pdxA.
6) 3-Amino-2-oxopropyl phosphate => Pyridoxine phosphate. 3-Amino-2-oxopropyl phosphate + 1-Deoxy-D-xylulose 5-phosphate <=> Pyridoxine phosphate + Orthophosphate + 2 H2O (R05838, EC 2.6.99.2). Catalysed by pyridoxine 5-phosphate synthase: LH86_00180.
7) Pyridoxine phosphate => Pyridoxal phosphate. Pyridoxine phosphate + Oxygen <=> Hydrogen peroxide + Pyridoxal phosphate (R00278, EC 1.4.3.5). Catalysed by pyridoxamine 5'-phosphate oxidase: LH86_14210.

## Further reactions
O-Phospho-4-hydroxy-L-threonine => 4-Hydroxy-L-threonine. O-Phospho-4-hydroxy-L-threonine + H2O <=> 4-Hydroxy-L-threonine + Orthophosphate (R05086, EC 4.2.3.1). Catalysed by threonine synthase: LH86_08695.
Pyridoxal => Pyridoxal phosphate. ATP + Pyridoxal <=> ADP + Pyridoxal phosphate (R00174, EC 2.7.1.35). Catalysed by pyridoxine kinase: LH86_14220, pdxK (LH86_20845).
Pyridoxine <=> Pyridoxal. Pyridoxine + Oxygen <=> Pyridoxal + Hydrogen peroxide (R01711, EC 1.4.3.5). Catalysed by pyridoxamine 5'-phosphate oxidase: LH86_14210.
Pyridoxine => Pyridoxine phosphate. ATP + Pyridoxine <=> ADP + Pyridoxine phosphate (R01909, EC 2.7.1.35). Catalysed by pyridoxine kinase: LH86_14220, pdxK.
Pyridoxamine phosphate => Pyridoxal phosphate. Pyridoxamine phosphate + H2O + Oxygen <=> Pyridoxal phosphate + Ammonia + Hydrogen peroxide (R00277, EC 1.4.3.5). Catalysed by pyridoxamine 5'-phosphate oxidase: LH86_14210.
Pyridoxamine <=> Pyridoxal. Pyridoxamine + H2O + Oxygen <=> Pyridoxal + Ammonia + Hydrogen peroxide (R01710, EC 1.4.3.5). Catalysed by pyridoxamine 5'-phosphate oxidase: LH86_14210.
Pyridoxamine => Pyridoxamine phosphate. ATP + Pyridoxamine <=> ADP + Pyridoxamine phosphate (R02493, EC 2.7.1.35). Catalysed by pyridoxine kinase: LH86_14220, pdxK.

Name of this pathway: Vitamin B6 metabolism - Cedecea neteri ND14a
KEGG pathway cen00750
Class: Metabolism > Metabolism of cofactors and vitamins

## Modules complete in this genome
Pyridoxal phosphate biosynthesis, erythrose-4P => pyridoxal-P (M00124)
